Thiamine metabolism in an organism or community that the file does not name
Subsystem of auto (LikeScience/finding-community-objective-functions), a genome-scale metabolic model of an organism or community that the file does not name. It holds 8 reactions and 12 genes.
The model file names no subsystems; reactions are grouped by the subsystem or pathway that their identifiers have in BiGG, VMH, KEGG or MetaCyc, so a group may be only a fragment of its pathway.

- H+ + Pyruvate + Glyceraldehyde3-phosphate → CO2 + 1-deoxy-D-xylulose5-phosphate in the cytosol. 1-Deoxy-D-xylulose-5-phosphate pyruvate-lyase (carboxylating) (EC 2.2.1.7), encoded by CAETHG_RS15740. GENE_LIST: CAETHG_RS15740;Gene Name: CAETHG_RS15740;Enzyme Name: 1-Deoxy-D-xylulose-5-phosphate pyruvate-lyase (carboxylating)_c0;EC: Unknown
- ATP + Toxopyrimidine ⇌ ADP + 4-Amino-5-phosphomethyl-2-methylpyrimidine in the cytosol. ATP:4-amino-5-hydroxymethyl-2-methylpyrimidine 5-phosphotransferase (EC 2.7.1.49), encoded by CAETHG_RS05765. GENE_LIST: CAETHG_RS05765;Gene Name: CAETHG_RS05765;Enzyme Name: ATP:4-amino-5-hydroxymethyl-2-methylpyrimidine 5-phosphotransferase_c0;EC: Unknown
- ATP + 4-Amino-5-phosphomethyl-2-methylpyrimidine ⇌ ADP + 4-Amino-2-methyl-5-diphosphomethylpyrimidine in the cytosol. ATP:4-amino-2-methyl-5-phosphomethylpyrimidine phosphotransferase (EC 2.7.4.7), encoded by CAETHG_RS05765. GENE_LIST: CAETHG_RS05765;Gene Name: CAETHG_RS05765;Enzyme Name: ATP:4-amino-2-methyl-5-phosphomethylpyrimidine phosphotransferase_c0;EC: Unknown
- H+ + 4-Methyl-5--2-phosphoethyl-thiazole + 4-Amino-2-methyl-5-diphosphomethylpyrimidine ⇌ PPi + Thiamine phosphate in the cytosol. 2-Methyl-4-amino-5-hydroxymethylpyrimidine-diphosphate:4-methyl-5- (EC 2.5.1.3), encoded by CAETHG_RS16835 or CAETHG_RS05775. GENE_LIST: (CAETHG_RS16835) or (CAETHG_RS05775);Gene Name: (CAETHG_RS16835) or (CAETHG_RS05775);Enzyme Name: 2-Methyl-4-amino-5-hydroxymethylpyrimidine-diphosphate:4-methyl-5-_c0;EC: Unknown
- ATP + Thiamine phosphate → ADP + TPP in the cytosol. ATP:thiamin-phosphate phosphotransferase (EC 2.7.4.16), no gene assigned. GENE_LIST:;Gene Name:;Enzyme Name: ATP:thiamin-phosphate phosphotransferase_c0;EC: Unknown
- ATP + Thiamin ⇌ AMP + TPP in the cytosol. ATP:thiamin pyrophosphotransferase (EC 2.7.6.2), encoded by CAETHG_RS16440. GENE_LIST: CAETHG_RS16440;Gene Name: CAETHG_RS16440;Enzyme Name: ATP:thiamin pyrophosphotransferase_c0;EC: Unknown
- ATP + 4-Methyl-5--2-hydroxyethyl-thiazole ⇌ ADP + 4-Methyl-5--2-phosphoethyl-thiazole in the cytosol. ATP:4-methyl-5-(2-hydroxyethyl)-thiazole 2-phosphotransferase (EC 2.7.1.50), encoded by CAETHG_RS05770 or CAETHG_RS06810. GENE_LIST: (CAETHG_RS05770) or (CAETHG_RS06810);Gene Name: (CAETHG_RS05770) or (CAETHG_RS06810);Enzyme Name: ATP:4-methyl-5-(2-hydroxyethyl)-thiazole 2-phosphotransferase_c0;EC: Unknown
- L-Cysteine → L-Alanine + H2S in the cytosol. L-cysteine:[ThiI] sulfurtransferase (EC 2.8.1.7), encoded by CAETHG_RS01915 and CAETHG_RS03955 and CAETHG_RS05840 and CAETHG_RS05885 and CAETHG_RS16170. GENE_LIST: (CAETHG_RS01915) and (CAETHG_RS03955) and (CAETHG_RS05840) and (CAETHG_RS05885) and (CAETHG_RS16170);Gene Name: (CAETHG_RS01915) and (CAETHG_RS03955) and (CAETHG_RS05840) and (CAETHG_RS05885) and (CAETHG_RS16170);Enzyme Name:;EC: Unknown

Genes: CAETHG_RS15740, CAETHG_RS05765, CAETHG_RS16835, CAETHG_RS05775, CAETHG_RS16440, CAETHG_RS05770, CAETHG_RS06810, CAETHG_RS01915, CAETHG_RS03955, CAETHG_RS05840, CAETHG_RS05885, CAETHG_RS16170